Hyphomicrobium-nitrativorans (paromita98/RECONSTRUCTION-OF-GENOME-SCALE-METABOLIC-MODEL): methanol oxidation to formaldehyde IV
Organism: Hyphomicrobium nitrativorans
3 reactions and 1 gene.

1. hydrogen-peroxide:hydrogen-peroxide oxidoreductase, EC 1.11.1.6, 1.11.1.21
   2 H2O2 -> 2 H2O + O2  (cytosol)
   Genes: NC_022997_1_3095298_3097478
   KEGG R00009; MetaNetX MNXR96455

2. methanol:hydrogen-peroxide oxidoreductase, EC 1.11.1.6, 1.11.1.21
   H2O2 + Methanol -> 2 H2O + Formaldehyde  (cytosol)
   Genes: NC_022997_1_3095298_3097478
   KEGG R00602; MetaNetX MNXR103159

3. Hydorogen-peroxide:hydrogen-peroxide oxidoreductase, EC 1.11.1.6, 1.11.1.21
   4 O2 + 2 3-Hydroxyanthranilate -> 2 H+ + 2 H2O2 + 2 O2- + Cinnavalininate  (cytosol)
   Genes: NC_022997_1_3095298_3097478